AGORA2 Ruminiclostridium nov ERR2221177: Transport, extracellular
Organism: Ruminiclostridium nov ERR2221177
123 reactions and 75 genes.

1. 4-Hydroxybenzoate transport via proton symport
   4-hydroxybenzoate [extracellular space] + H+ [extracellular space] <-> 4-hydroxybenzoate [cytosol] + H+ [cytosol]

2. N-Acetyl-D-glucosamine transport via PEP:Pyr PTS, EC 2.7.1.69
   N-acetyl-D-glucosamine [extracellular space] + Phosphoenolpyruvate [cytosol] -> N-acetyl-D-glucosamine 6-phosphate(2-) [cytosol] + Pyruvate [cytosol]
   Genes: ERR2221177.contigs.RAST.CDS.417 and ERR2221177.contigs.RAST.CDS.2939 and ERR2221177.contigs.RAST.CDS.3006 and ERR2221177.contigs.RAST.CDS.2939

3. acetate transporter
   Acetate [extracellular space] <-> Acetate [cytosol]

4. Adenosylcobalamin transport via ABC system
   Adenosylcobalamin [extracellular space] + ATP [cytosol] + H2O [cytosol] -> Adenosylcobalamin [cytosol] + ADP [cytosol] + H+ [cytosol] + phosphate [cytosol]
   Genes: ERR2221177.contigs.RAST.CDS.2884 and ERR2221177.contigs.RAST.CDS.2883 and ERR2221177.contigs.RAST.CDS.2885

5. L-alanyl-L-aspartate transport via ABC system
   L-alanyl-L-aspartate [extracellular space] + ATP [cytosol] + H2O [cytosol] -> ADP [cytosol] + L-alanyl-L-aspartate [cytosol] + H+ [cytosol] + phosphate [cytosol]
   Genes: ERR2221177.contigs.RAST.CDS.311 or ERR2221177.contigs.RAST.CDS.1385 or ERR2221177.contigs.RAST.CDS.2404

6. L-alanyl-L-glutamine transport via ABC system
   L-alanyl-L-glutamine [extracellular space] + ATP [cytosol] + H2O [cytosol] -> ADP [cytosol] + L-alanyl-L-glutamine [cytosol] + H+ [cytosol] + phosphate [cytosol]
   Genes: ERR2221177.contigs.RAST.CDS.311 or ERR2221177.contigs.RAST.CDS.1385 or ERR2221177.contigs.RAST.CDS.2404

7. L-alanyl-L-glutamate transport via ABC system
   L-alanyl-L-glutamate [extracellular space] + ATP [cytosol] + H2O [cytosol] -> ADP [cytosol] + L-alanyl-L-glutamate [cytosol] + H+ [cytosol] + phosphate [cytosol]
   Genes: ERR2221177.contigs.RAST.CDS.1385 or ERR2221177.contigs.RAST.CDS.2404 or ERR2221177.contigs.RAST.CDS.311

8. L-alanylglycine transport via ABC system
   L-alanylglycine [extracellular space] + ATP [cytosol] + H2O [cytosol] -> ADP [cytosol] + L-alanylglycine [cytosol] + H+ [cytosol] + phosphate [cytosol]
   Genes: ERR2221177.contigs.RAST.CDS.311 or ERR2221177.contigs.RAST.CDS.1385 or ERR2221177.contigs.RAST.CDS.2404

9. L-alanyl-L-histidine transport via ABC system
   L-alanyl-L-histidine [extracellular space] + ATP [cytosol] + H2O [cytosol] -> ADP [cytosol] + L-alanyl-L-histidine [cytosol] + H+ [cytosol] + phosphate [cytosol]
   Genes: ERR2221177.contigs.RAST.CDS.1385 or ERR2221177.contigs.RAST.CDS.2404 or ERR2221177.contigs.RAST.CDS.311

10. L-alanyl-L-leucine transport via ABC system
   L-alanyl-L-leucine [extracellular space] + ATP [cytosol] + H2O [cytosol] -> ADP [cytosol] + L-alanyl-L-leucine [cytosol] + H+ [cytosol] + phosphate [cytosol]
   Genes: ERR2221177.contigs.RAST.CDS.311 or ERR2221177.contigs.RAST.CDS.1385 or ERR2221177.contigs.RAST.CDS.2404

11. L-alanyl-L-threonine transport via ABC system
   L-alanyl-L-threonine [extracellular space] + ATP [cytosol] + H2O [cytosol] -> ADP [cytosol] + L-alanyl-L-threonine [cytosol] + H+ [cytosol] + phosphate [cytosol]
   Genes: ERR2221177.contigs.RAST.CDS.1385 or ERR2221177.contigs.RAST.CDS.2404 or ERR2221177.contigs.RAST.CDS.311

12. Alanine-Sodium symporter
   L-alanine [extracellular space] + Sodium [extracellular space] <-> L-alanine [cytosol] + Sodium [cytosol]
   Genes: ERR2221177.contigs.RAST.CDS.794

13. arbutin transport via PEP:Pyr PTS
   Arbutin [extracellular space] + Phosphoenolpyruvate [cytosol] -> Arbutin 6-phosphate [cytosol] + Pyruvate [cytosol]
   Genes: ERR2221177.contigs.RAST.CDS.417 and ERR2221177.contigs.RAST.CDS.2941 and ERR2221177.contigs.RAST.CDS.2941 and ERR2221177.contigs.RAST.CDS.2941 and ERR2221177.contigs.RAST.CDS.3006

14. L-arabinose transport via ABC system, EC 3.6.3.17
   L-arabinose [extracellular space] + ATP [cytosol] + H2O [cytosol] -> ADP [cytosol] + L-arabinose [cytosol] + H+ [cytosol] + phosphate [cytosol]
   Genes: ERR2221177.contigs.RAST.CDS.2007

15. L-asparagine reversible transport via proton symport
   L-asparagine [extracellular space] + H+ [extracellular space] <-> L-asparagine [cytosol] + H+ [cytosol]

16. Biotin transport via ABC system
   ATP [cytosol] + Biotin [extracellular space] + H2O [cytosol] -> ADP [cytosol] + Biotin [cytosol] + H+ [cytosol] + phosphate [cytosol]
   Genes: ERR2221177.contigs.RAST.CDS.657

17. butanesulfonate transport via ABC system
   ATP [cytosol] + butanesulfonate [extracellular space] + H2O [cytosol] -> ADP [cytosol] + butanesulfonate [cytosol] + H+ [cytosol] + phosphate [cytosol]
   Genes: (ERR2221177.contigs.RAST.CDS.2019 or ERR2221177.contigs.RAST.CDS.2018) and unknown gene and ERR2221177.contigs.RAST.CDS.337

18. Benzamide transport via proton symport
   Benzamide [extracellular space] + H+ [extracellular space] <-> Benzamide [cytosol] + H+ [cytosol]

19. beta-glucuronidase reaction product export Benzoate
   benzoate [cytosol] -> benzoate [extracellular space]

20. Calcium transport via proton antiport, irreversible
   calcium(2+) [extracellular space] + H+ [cytosol] -> calcium(2+) [cytosol] + H+ [extracellular space]

21. Cob(1)alamin transport via ABC system, EC 3.6.3.33
   ATP [cytosol] + Cob(I)alamin [extracellular space] + H2O [cytosol] -> ADP [cytosol] + Cob(I)alamin [cytosol] + H+ [cytosol] + phosphate [cytosol]
   Genes: ERR2221177.contigs.RAST.CDS.2883 and ERR2221177.contigs.RAST.CDS.2885 and unknown gene and ERR2221177.contigs.RAST.CDS.2884

22. Cob(II)alamin transport via ABC system
   ATP [cytosol] + Cob(II)alamin [extracellular space] + H2O [cytosol] -> ADP [cytosol] + Cob(II)alamin [cytosol] + H+ [cytosol] + phosphate [cytosol]
   Genes: ERR2221177.contigs.RAST.CDS.2884 and ERR2221177.contigs.RAST.CDS.2883 and ERR2221177.contigs.RAST.CDS.2885

23. cadmium transport out via ABC system, EC 3.6.3.3, 3.6.3.46
   ATP [cytosol] + Cadmium [cytosol] + H2O [cytosol] -> ADP [cytosol] + Cadmium [extracellular space] + H+ [cytosol] + phosphate [cytosol]
   Genes: ERR2221177.contigs.RAST.CDS.2876 or ERR2221177.contigs.RAST.CDS.853 or ERR2221177.contigs.RAST.CDS.1735 or ERR2221177.contigs.RAST.CDS.2654 or ERR2221177.contigs.RAST.CDS.2247

24. L-cysteinylglycine transport via ABC system
   ATP [cytosol] + L-cysteinylglycine [extracellular space] + H2O [cytosol] -> ADP [cytosol] + L-cysteinylglycine [cytosol] + H+ [cytosol] + phosphate [cytosol]
   Genes: ERR2221177.contigs.RAST.CDS.2404 or ERR2221177.contigs.RAST.CDS.1385 or ERR2221177.contigs.RAST.CDS.311

25. CO2 Transporter via Diffusion
   CO2 [extracellular space] <-> CO2 [cytosol]

26. cobalt transport in/out via permease (no H+)
   Co2+ [cytosol] <-> Co2+ [extracellular space]
   Genes: ERR2221177.contigs.RAST.CDS.1334

27. chromate transport out via proton antiport
   chromate [cytosol] + H+ [extracellular space] <-> chromate [extracellular space] + H+ [cytosol]
   Genes: ERR2221177.contigs.RAST.CDS.1881 or ERR2221177.contigs.RAST.CDS.1882

28. cytosine transport inout via proton symporter
   cytosine [extracellular space] + H+ [extracellular space] <-> cytosine [cytosol] + H+ [cytosol]
   Genes: ERR2221177.contigs.RAST.CDS.341 and unknown gene

29. M-diaminopimelic acid ABC transport
   meso-2,6-Diaminoheptanedioate [extracellular space] + ATP [cytosol] + H2O [cytosol] -> meso-2,6-Diaminoheptanedioate [cytosol] + ADP [cytosol] + H+ [cytosol] + phosphate [cytosol]

30. Fatty acid (dodecanoate) transport via facilitated irreversible diffusion
   laurate [extracellular space] <-> laurate [cytosol]

31. Deoxyribose transport via ABC system
   ATP [cytosol] + 2-deoxy-D-ribose [extracellular space] + H2O [cytosol] -> ADP [cytosol] + 2-deoxy-D-ribose [cytosol] + H+ [cytosol] + phosphate [cytosol]
   Genes: (ERR2221177.contigs.RAST.CDS.1449 or ERR2221177.contigs.RAST.CDS.2995 or ERR2221177.contigs.RAST.CDS.212) and (ERR2221177.contigs.RAST.CDS.211 or ERR2221177.contigs.RAST.CDS.2994) and unknown genes

32. D-Lactate Transport via Proton Symport
   H+ [extracellular space] + D-lactate [extracellular space] <-> H+ [cytosol] + D-lactate [cytosol]

33. ethanesulfonate transport via ABC system
   ATP [cytosol] + ethanesulfonate [extracellular space] + H2O [cytosol] -> ADP [cytosol] + ethanesulfonate [cytosol] + H+ [cytosol] + phosphate [cytosol]
   Genes: (ERR2221177.contigs.RAST.CDS.2018 or ERR2221177.contigs.RAST.CDS.2019) and ERR2221177.contigs.RAST.CDS.337 and unknown gene

34. iron (II) transport via ABC system
   ATP [cytosol] + Fe2+ [extracellular space] + H2O [cytosol] -> ADP [cytosol] + Fe2+ [cytosol] + H+ [cytosol] + phosphate [cytosol]
   Genes: ERR2221177.contigs.RAST.CDS.1057 or ERR2221177.contigs.RAST.CDS.1022 or ERR2221177.contigs.RAST.CDS.2688

35. iron (III) transport via ABC system, EC 3.6.3.30
   ATP [cytosol] + Fe3+ [extracellular space] + H2O [cytosol] -> ADP [cytosol] + Fe3+ [cytosol] + H+ [cytosol] + phosphate [cytosol]

36. Folate Transport via Proton Symport
   Folate [extracellular space] + H+ [extracellular space] <-> Folate [cytosol] + H+ [cytosol]

37. formate transport via diffusion
   Formate [extracellular space] <-> Formate [cytosol]

38. D-fructose transport via PEP:Pyr PTS
   D-Fructose [extracellular space] + Phosphoenolpyruvate [cytosol] -> D-Fructose 1-phosphate [cytosol] + Pyruvate [cytosol]
   Genes: unknown gene and ERR2221177.contigs.RAST.CDS.3006 and ERR2221177.contigs.RAST.CDS.417 and unknown genes

39. Galactitol transport via PEP:Pyr PTS
   galactitol [extracellular space] + Phosphoenolpyruvate [cytosol] -> Galactitol 1-phosphate [cytosol] + Pyruvate [cytosol]
   Genes: ERR2221177.contigs.RAST.CDS.3006 and unknown genes and ERR2221177.contigs.RAST.CDS.417

40. D-glucosamine transport via PEP:Pyr PTS
   D-Glucosamine [extracellular space] + Phosphoenolpyruvate [cytosol] -> D-Glucosamine 6-phosphate [cytosol] + Pyruvate [cytosol]
   Genes: ERR2221177.contigs.RAST.CDS.417 and ERR2221177.contigs.RAST.CDS.3006

41. D-glucose transport via ABC system, EC 3.6.3.17
   ATP [cytosol] + D-glucose [extracellular space] + H2O [cytosol] -> ADP [cytosol] + D-glucose [cytosol] + H+ [cytosol] + phosphate [cytosol]
   Genes: ERR2221177.contigs.RAST.CDS.2007

42. D-glucose transport via PEP:Pyr PTS
   D-glucose [extracellular space] + Phosphoenolpyruvate [cytosol] -> D-Glucose 6-phosphate [cytosol] + Pyruvate [cytosol]
   Genes: unknown gene and ERR2221177.contigs.RAST.CDS.3006 and unknown genes and ERR2221177.contigs.RAST.CDS.417

43. L-glutamate transport via proton symport, reversible
   L-glutamate [extracellular space] + H+ [extracellular space] <-> L-glutamate [cytosol] + H+ [cytosol]
   Genes: ERR2221177.contigs.RAST.CDS.2299 or ERR2221177.contigs.RAST.CDS.3018 or ERR2221177.contigs.RAST.CDS.2947 or ERR2221177.contigs.RAST.CDS.849

44. Glycyl-L-asparagine transport via ABC system
   ATP [cytosol] + Glycyl-L-asparagine [extracellular space] + H2O [cytosol] -> ADP [cytosol] + Glycyl-L-asparagine [cytosol] + H+ [cytosol] + phosphate [cytosol]
   Genes: ERR2221177.contigs.RAST.CDS.311 or ERR2221177.contigs.RAST.CDS.2404 or ERR2221177.contigs.RAST.CDS.1385

45. Glycyl-L-aspartate transport via ABC system
   ATP [cytosol] + Glycyl-L-aspartate [extracellular space] + H2O [cytosol] -> ADP [cytosol] + Glycyl-L-aspartate [cytosol] + H+ [cytosol] + phosphate [cytosol]
   Genes: ERR2221177.contigs.RAST.CDS.311 or ERR2221177.contigs.RAST.CDS.1385 or ERR2221177.contigs.RAST.CDS.2404

46. sn-Glycerol 3-phosphate transport via ABC system, EC 3.6.3.20
   ATP [cytosol] + Glycerol 3-phosphate [extracellular space] + H2O [cytosol] -> ADP [cytosol] + Glycerol 3-phosphate [cytosol] + H+ [cytosol] + phosphate [cytosol]
   Genes: ERR2221177.contigs.RAST.CDS.2067

47. Gly-Cys ABC transporter
   ATP [cytosol] + Gly-Cys [extracellular space] + H2O [cytosol] -> ADP [cytosol] + Gly-Cys [cytosol] + H+ [cytosol] + phosphate [cytosol]
   Genes: ERR2221177.contigs.RAST.CDS.1385 or ERR2221177.contigs.RAST.CDS.2404 or ERR2221177.contigs.RAST.CDS.311

48. Glycyl-L-glutamine transport via ABC system
   ATP [cytosol] + Glycyl-L-glutamine [extracellular space] + H2O [cytosol] -> ADP [cytosol] + Glycyl-L-glutamine [cytosol] + H+ [cytosol] + phosphate [cytosol]
   Genes: ERR2221177.contigs.RAST.CDS.2404 or ERR2221177.contigs.RAST.CDS.1385 or ERR2221177.contigs.RAST.CDS.311

49. Glycyl-L-glutamate transport via ABC system
   ATP [cytosol] + Glycyl-L-glutamate [extracellular space] + H2O [cytosol] -> ADP [cytosol] + Glycyl-L-glutamate [cytosol] + H+ [cytosol] + phosphate [cytosol]
   Genes: ERR2221177.contigs.RAST.CDS.311 or ERR2221177.contigs.RAST.CDS.2404 or ERR2221177.contigs.RAST.CDS.1385

50. Transport of Glycylleucine by the Apical Pept1 Amino Acid Transporters
   Glycylleucine [extracellular space] + H+ [extracellular space] -> Glycylleucine [cytosol] + H+ [cytosol]
   Genes: ERR2221177.contigs.RAST.CDS.311 or ERR2221177.contigs.RAST.CDS.2404 or ERR2221177.contigs.RAST.CDS.1385

51. Glycyl-L-methionine transport via ABC system
   ATP [cytosol] + Glycyl-L-methionine [extracellular space] + H2O [cytosol] -> ADP [cytosol] + Glycyl-L-methionine [cytosol] + H+ [cytosol] + phosphate [cytosol]
   Genes: ERR2221177.contigs.RAST.CDS.2404 or ERR2221177.contigs.RAST.CDS.1385 or ERR2221177.contigs.RAST.CDS.311

52. Glycyl-L-phenylalanine transport via ABC system
   ATP [cytosol] + Glycylphenylalanine [extracellular space] + H2O [cytosol] -> ADP [cytosol] + Glycylphenylalanine [cytosol] + H+ [cytosol] + phosphate [cytosol]
   Genes: ERR2221177.contigs.RAST.CDS.2404 or ERR2221177.contigs.RAST.CDS.1385 or ERR2221177.contigs.RAST.CDS.311

53. Glycyl-L-proline transport via ABC system
   ATP [cytosol] + Glycylproline [extracellular space] + H2O [cytosol] -> ADP [cytosol] + Glycylproline [cytosol] + H+ [cytosol] + phosphate [cytosol]
   Genes: ERR2221177.contigs.RAST.CDS.1385 or ERR2221177.contigs.RAST.CDS.2404 or ERR2221177.contigs.RAST.CDS.311

54. Glycyl-L-tyrosine transport via ABC system
   ATP [cytosol] + Glycyl-L-tyrosine [extracellular space] + H2O [cytosol] -> ADP [cytosol] + Glycyl-L-tyrosine [cytosol] + H+ [cytosol] + phosphate [cytosol]
   Genes: ERR2221177.contigs.RAST.CDS.2404 or ERR2221177.contigs.RAST.CDS.1385 or ERR2221177.contigs.RAST.CDS.311

55. glycine reversible transport via sodium symport
   Glycine [extracellular space] + Sodium [extracellular space] <-> Glycine [cytosol] + Sodium [cytosol]
   Genes: ERR2221177.contigs.RAST.CDS.2484

56. H2O Transport via Diffusion
   H2O [extracellular space] <-> H2O [cytosol]

57. Heme transport via ABC system, EC 3.6.3.41
   ATP [cytosol] + H2O [cytosol] + Protoheme [extracellular space] -> ADP [cytosol] + H+ [cytosol] + Protoheme [cytosol] + phosphate [cytosol]

58. hexanesulfonate transport via ABC system
   ATP [cytosol] + H2O [cytosol] + hexanesulfonate [extracellular space] -> ADP [cytosol] + H+ [cytosol] + hexanesulfonate [cytosol] + phosphate [cytosol]
   Genes: (ERR2221177.contigs.RAST.CDS.2018 or ERR2221177.contigs.RAST.CDS.2019) and ERR2221177.contigs.RAST.CDS.337 and unknown gene

59. Mercury (Hg+2) ABC transporter
   ATP [cytosol] + H2O [cytosol] + Hg2+ [cytosol] -> ADP [cytosol] + H+ [cytosol] + Hg2+ [extracellular space] + phosphate [cytosol]
   Genes: ERR2221177.contigs.RAST.CDS.2876 or ERR2221177.contigs.RAST.CDS.853 or ERR2221177.contigs.RAST.CDS.2247 or ERR2221177.contigs.RAST.CDS.1735 or ERR2221177.contigs.RAST.CDS.2654

60. Hypoxanthine Transport
   Hypoxanthine [extracellular space] <-> Hypoxanthine [cytosol]
   Genes: ERR2221177.contigs.RAST.CDS.2637

61. L-isoleucine transport via ABC system
   ATP [cytosol] + H2O [cytosol] + L-isoleucine [extracellular space] -> ADP [cytosol] + H+ [cytosol] + L-isoleucine [cytosol] + phosphate [cytosol]
   Genes: ERR2221177.contigs.RAST.CDS.1040 or ERR2221177.contigs.RAST.CDS.1036 or ERR2221177.contigs.RAST.CDS.1038 or ERR2221177.contigs.RAST.CDS.1039 or ERR2221177.contigs.RAST.CDS.1037

62. L-isoleucine reversible transport via proton symport
   H+ [extracellular space] + L-isoleucine [extracellular space] <-> H+ [cytosol] + L-isoleucine [cytosol]
   Genes: ERR2221177.contigs.RAST.CDS.2337 or ERR2221177.contigs.RAST.CDS.2502

63. Indole transport via proton symport, reversible
   H+ [extracellular space] + Indole [extracellular space] <-> H+ [cytosol] + Indole [cytosol]

64. isethionate transport via ABC system
   ATP [cytosol] + H2O [cytosol] + Isethionic acid [extracellular space] -> ADP [cytosol] + H+ [cytosol] + Isethionic acid [cytosol] + phosphate [cytosol]
   Genes: (ERR2221177.contigs.RAST.CDS.2019 or ERR2221177.contigs.RAST.CDS.2018) and ERR2221177.contigs.RAST.CDS.337 and unknown gene

65. L-cysteate transport via ABC system
   L-cysteate(1-) [extracellular space] + ATP [cytosol] + H2O [cytosol] -> L-cysteate(1-) [cytosol] + ADP [cytosol] + H+ [cytosol] + phosphate [cytosol]
   Genes: unknown gene and ERR2221177.contigs.RAST.CDS.337 and (ERR2221177.contigs.RAST.CDS.2019 or ERR2221177.contigs.RAST.CDS.2018)

66. L-leucine transport via ABC system
   ATP [cytosol] + H2O [cytosol] + L-leucine [extracellular space] -> ADP [cytosol] + H+ [cytosol] + L-leucine [cytosol] + phosphate [cytosol]
   Genes: ERR2221177.contigs.RAST.CDS.1040 or ERR2221177.contigs.RAST.CDS.1036 or ERR2221177.contigs.RAST.CDS.1038 or ERR2221177.contigs.RAST.CDS.1039 or ERR2221177.contigs.RAST.CDS.1037

67. L-leucine reversible transport via proton symport
   H+ [extracellular space] + L-leucine [extracellular space] <-> H+ [cytosol] + L-leucine [cytosol]
   Genes: ERR2221177.contigs.RAST.CDS.2337 or ERR2221177.contigs.RAST.CDS.2502

68. maltose transport via ABC system, EC 3.6.3.19
   ATP [cytosol] + H2O [cytosol] + Maltose [extracellular space] -> ADP [cytosol] + H+ [cytosol] + Maltose [cytosol] + phosphate [cytosol]
   Genes: ERR2221177.contigs.RAST.CDS.2007

69. maltose transport via PEP:Pyr PTS
   Maltose [extracellular space] + Phosphoenolpyruvate [cytosol] -> Maltose 6-phosphate [cytosol] + Pyruvate [cytosol]
   Genes: ERR2221177.contigs.RAST.CDS.3006 and unknown genes and ERR2221177.contigs.RAST.CDS.417

70. D-mannose transport via PEP:Pyr PTS
   D-Mannose [extracellular space] + Phosphoenolpyruvate [cytosol] -> D-Mannose 6-phosphate [cytosol] + Pyruvate [cytosol]
   Genes: ERR2221177.contigs.RAST.CDS.3006 and unknown genes and ERR2221177.contigs.RAST.CDS.417

71. L-methionyl-L-alanine transport via ABC system
   ATP [cytosol] + H2O [cytosol] + L-methionyl-L-alanine [extracellular space] -> ADP [cytosol] + H+ [cytosol] + L-methionyl-L-alanine [cytosol] + phosphate [cytosol]
   Genes: ERR2221177.contigs.RAST.CDS.1385 or ERR2221177.contigs.RAST.CDS.2404 or ERR2221177.contigs.RAST.CDS.311

72. D-methionine transport via ABC system
   ATP [cytosol] + H2O [cytosol] + D-Methionine [extracellular space] -> ADP [cytosol] + H+ [cytosol] + D-Methionine [cytosol] + phosphate [cytosol]
   Genes: (ERR2221177.contigs.RAST.CDS.2968 or ERR2221177.contigs.RAST.CDS.2889) and unknown gene and (ERR2221177.contigs.RAST.CDS.2970 or ERR2221177.contigs.RAST.CDS.2888)

73. L-methionine S-oxide transport via ABC system
   ATP [cytosol] + H2O [cytosol] + L-Methionine Sulfoxide [extracellular space] -> ADP [cytosol] + H+ [cytosol] + L-Methionine Sulfoxide [cytosol] + phosphate [cytosol]
   Genes: (ERR2221177.contigs.RAST.CDS.2889 or ERR2221177.contigs.RAST.CDS.2968) and (ERR2221177.contigs.RAST.CDS.2970 or ERR2221177.contigs.RAST.CDS.2888) and unknown gene

74. L-methionine R-oxide transport via ABC system
   ATP [cytosol] + H2O [cytosol] + L-methionine-R-sulfoxide [extracellular space] -> ADP [cytosol] + H+ [cytosol] + L-methionine-R-sulfoxide [cytosol] + phosphate [cytosol]
   Genes: unknown gene and (ERR2221177.contigs.RAST.CDS.2888 or ERR2221177.contigs.RAST.CDS.2970) and (ERR2221177.contigs.RAST.CDS.2889 or ERR2221177.contigs.RAST.CDS.2968)

75. L-methionine transport via ABC system
   ATP [cytosol] + H2O [cytosol] + L-methionine [extracellular space] -> ADP [cytosol] + H+ [cytosol] + L-methionine [cytosol] + phosphate [cytosol]
   Genes: (ERR2221177.contigs.RAST.CDS.2970 or ERR2221177.contigs.RAST.CDS.2888) and unknown gene and (ERR2221177.contigs.RAST.CDS.2889 or ERR2221177.contigs.RAST.CDS.2968)

76. Menaquinone secretion (menaquinone 7)
   Menaquinone 7 [extracellular space] -> Menaquinone 7 [cytosol]

77. mannitol transport via PEP:Pyr PTS
   D-Mannitol [extracellular space] + Phosphoenolpyruvate [cytosol] -> D-Mannitol 1-phosphate [cytosol] + Pyruvate [cytosol]
   Genes: ERR2221177.contigs.RAST.CDS.3006 and ERR2221177.contigs.RAST.CDS.3005 and ERR2221177.contigs.RAST.CDS.417 and unknown gene and ERR2221177.contigs.RAST.CDS.3005

78. manganese transport in via proton symport
   H+ [extracellular space] + Mn2+ [extracellular space] -> H+ [cytosol] + Mn2+ [cytosol]

79. MOPS transport via ABC system
   ATP [cytosol] + H2O [cytosol] + 3-(n-Morpholino)Propanesulfonic Acid [extracellular space] -> ADP [cytosol] + H+ [cytosol] + 3-(n-Morpholino)Propanesulfonic Acid [cytosol] + phosphate [cytosol]
   Genes: ERR2221177.contigs.RAST.CDS.337 and unknown gene and (ERR2221177.contigs.RAST.CDS.2019 or ERR2221177.contigs.RAST.CDS.2018)

80. methanesulfonate transport via ABC system (periplasm)
   ATP [cytosol] + H2O [cytosol] + methanesulfonate [extracellular space] -> ADP [cytosol] + H+ [cytosol] + methanesulfonate [cytosol] + phosphate [cytosol]
   Genes: (ERR2221177.contigs.RAST.CDS.2019 or ERR2221177.contigs.RAST.CDS.2018) and ERR2221177.contigs.RAST.CDS.337 and unknown gene

81. Nicotinic acid transport by proton symport reversible
   H+ [cytosol] + Nicotinate [cytosol] <-> H+ [extracellular space] + Nicotinate [extracellular space]

82. Sodium Proton Antiporter (H:Na Is 1:1)
   H+ [extracellular space] + Sodium [cytosol] <-> H+ [cytosol] + Sodium [extracellular space]
   Genes: (ERR2221177.contigs.RAST.CDS.2835 or ERR2221177.contigs.RAST.CDS.2090) or ((ERR2221177.contigs.RAST.CDS.2090 or ERR2221177.contigs.RAST.CDS.2835) and unknown gene)

83. Transport of Ammonium ion, EC 3.2.1.18
   Ammonium [extracellular space] <-> Ammonium [cytosol]

84. nitrate transport via ABC system
   ATP [cytosol] + H2O [cytosol] + Nitrate [extracellular space] -> ADP [cytosol] + H+ [cytosol] + Nitrate [cytosol] + phosphate [cytosol]
   Genes: ERR2221177.contigs.RAST.CDS.610

85. O2 transport in via diffusion
   O2 [extracellular space] -> O2 [cytosol]

86. Octadecanoate transport via proton symport
   H+ [extracellular space] + octadecanoate (n-C18:0) [extracellular space] -> H+ [cytosol] + octadecanoate (n-C18:0) [cytosol]

87. Lead (Pb+2) ABC transporter
   ATP [cytosol] + H2O [cytosol] + Lead [cytosol] -> ADP [cytosol] + H+ [cytosol] + Lead [extracellular space] + phosphate [cytosol]
   Genes: ERR2221177.contigs.RAST.CDS.853 or ERR2221177.contigs.RAST.CDS.2876 or ERR2221177.contigs.RAST.CDS.2654 or ERR2221177.contigs.RAST.CDS.1735 or ERR2221177.contigs.RAST.CDS.2247

88. L-phenylalanine reversible transport via proton symport
   H+ [extracellular space] + L-phenylalanine [extracellular space] <-> H+ [cytosol] + L-phenylalanine [cytosol]

89. phosphate transport via ABC system, EC 3.6.3.27
   ATP [cytosol] + H2O [cytosol] + phosphate [extracellular space] -> ADP [cytosol] + H+ [cytosol] + 2 phosphate [cytosol]
   Genes: ERR2221177.contigs.RAST.CDS.927 and ERR2221177.contigs.RAST.CDS.928 and ERR2221177.contigs.RAST.CDS.929 and ERR2221177.contigs.RAST.CDS.930

90. PIt7ir
   3 Sodium [extracellular space] + phosphate [extracellular space] -> 3 Sodium [cytosol] + phosphate [cytosol]
   Genes: ERR2221177.contigs.RAST.CDS.729

91. proline transporter
   Sodium [extracellular space] + L-proline [extracellular space] <-> Sodium [cytosol] + L-proline [cytosol]
   Genes: ERR2221177.contigs.RAST.CDS.732

92. Putrescine-ABC transport, EC 3.6.3.31
   ATP [cytosol] + H2O [cytosol] + Putrescine [extracellular space] -> ADP [cytosol] + H+ [cytosol] + phosphate [cytosol] + Putrescine [cytosol]
   Genes: ERR2221177.contigs.RAST.CDS.1697 and ERR2221177.contigs.RAST.CDS.1695 and unknown gene and ERR2221177.contigs.RAST.CDS.1696 and ERR2221177.contigs.RAST.CDS.1698 and unknown genes

93. riboflavin transport in via proton symport reversible
   H+ [extracellular space] + Riboflavin [extracellular space] <-> H+ [cytosol] + Riboflavin [cytosol]
   Genes: ERR2221177.contigs.RAST.CDS.2266

94. salicin transport via PEP:Pyr PTS
   Phosphoenolpyruvate [cytosol] + Salicin [extracellular space] -> Pyruvate [cytosol] + Salicin 6-phosphate [cytosol]
   Genes: ERR2221177.contigs.RAST.CDS.2941 and ERR2221177.contigs.RAST.CDS.417 and ERR2221177.contigs.RAST.CDS.2941 and ERR2221177.contigs.RAST.CDS.2941 and ERR2221177.contigs.RAST.CDS.3006

95. D sorbitol transport via PEPPyr PTS
   Phosphoenolpyruvate [cytosol] + D-glucitol [extracellular space] -> Pyruvate [cytosol] + D-Sorbitol 6-phosphate [cytosol]
   Genes: unknown genes and ERR2221177.contigs.RAST.CDS.417 and ERR2221177.contigs.RAST.CDS.3006 and unknown gene

96. Siroheme transport via ABC system
   ATP [cytosol] + H2O [cytosol] + Siroheme [extracellular space] -> ADP [cytosol] + H+ [cytosol] + phosphate [cytosol] + Siroheme [cytosol]

97. sulfate transport in via proton symport
   H+ [extracellular space] + sulfate [extracellular space] <-> H+ [cytosol] + sulfate [cytosol]
   Genes: ERR2221177.contigs.RAST.CDS.1847

98. spermidine transport via ABC system, EC 3.6.3.31
   ATP [cytosol] + H2O [cytosol] + Spermidine [extracellular space] -> ADP [cytosol] + H+ [cytosol] + phosphate [cytosol] + Spermidine [cytosol]
   Genes: ERR2221177.contigs.RAST.CDS.1696 and ERR2221177.contigs.RAST.CDS.1697 and ERR2221177.contigs.RAST.CDS.1695 and unknown genes and ERR2221177.contigs.RAST.CDS.1698 and unknown gene

99. Succinate transport via diffusion
   Succinate [cytosol] <-> Succinate [extracellular space]

100. sucrose transport via PEP:Pyr PTS, EC 2.7.1.69
   Phosphoenolpyruvate [cytosol] + Sucrose [extracellular space] -> Pyruvate [cytosol] + Sucrose 6-phosphate [cytosol]
   Genes: unknown gene and ERR2221177.contigs.RAST.CDS.417 and unknown gene and ERR2221177.contigs.RAST.CDS.3006

101. sulfoacetate transport via ABC system
   ATP [cytosol] + H2O [cytosol] + sulfoacetate [extracellular space] -> ADP [cytosol] + H+ [cytosol] + phosphate [cytosol] + sulfoacetate [cytosol]
   Genes: unknown gene and ERR2221177.contigs.RAST.CDS.337 and (ERR2221177.contigs.RAST.CDS.2019 or ERR2221177.contigs.RAST.CDS.2018)

102. taurine transport via ABC system, EC 3.6.3.36
   ATP [cytosol] + H2O [cytosol] + Taurine [extracellular space] -> ADP [cytosol] + H+ [cytosol] + phosphate [cytosol] + Taurine [cytosol]
   Genes: (ERR2221177.contigs.RAST.CDS.337 and unknown gene and (ERR2221177.contigs.RAST.CDS.2019 or ERR2221177.contigs.RAST.CDS.2018)) or ERR2221177.contigs.RAST.CDS.610

103. Thymidine Transport in via Proton Symport Reversible
   H+ [extracellular space] + Thymidine [extracellular space] <-> H+ [cytosol] + Thymidine [cytosol]

104. Thiamine Transport in via Proton Antiport
   H+ [cytosol] + Thiamin [extracellular space] <-> H+ [extracellular space] + Thiamin [cytosol]

105. trehalose transport via PEP:Pyr PTS, EC 2.7.1.69
   Phosphoenolpyruvate [cytosol] + Trehalose [extracellular space] -> Pyruvate [cytosol] + alpha,alpha-Trehalose 6-phosphate [cytosol]
   Genes: ERR2221177.contigs.RAST.CDS.3006 and unknown genes and ERR2221177.contigs.RAST.CDS.417

106. Tetradecanoate transport via proton symport
   H+ [extracellular space] + tetradecanoate (n-C14:0) [extracellular space] -> H+ [cytosol] + tetradecanoate (n-C14:0) [cytosol]

107. L-tyrosine reversible transport via proton symport
   H+ [extracellular space] + L-tyrosine [extracellular space] <-> H+ [cytosol] + L-tyrosine [cytosol]

108. uracil transport in via proton symport reversible
   H+ [extracellular space] + uracil [extracellular space] <-> H+ [cytosol] + uracil [cytosol]
   Genes: ERR2221177.contigs.RAST.CDS.1534

109. L-valine transport via ABC system
   ATP [cytosol] + H2O [cytosol] + L-valine [extracellular space] -> ADP [cytosol] + H+ [cytosol] + phosphate [cytosol] + L-valine [cytosol]
   Genes: ERR2221177.contigs.RAST.CDS.1040 or ERR2221177.contigs.RAST.CDS.1036 or ERR2221177.contigs.RAST.CDS.1038 or ERR2221177.contigs.RAST.CDS.1039 or ERR2221177.contigs.RAST.CDS.1037

110. L-valine reversible transport via proton symport
   H+ [extracellular space] + L-valine [extracellular space] <-> H+ [cytosol] + L-valine [cytosol]
   Genes: ERR2221177.contigs.RAST.CDS.2337 or ERR2221177.contigs.RAST.CDS.2502

111. D-Xylose Reversible Transport
   aldehydo-D-xylose [extracellular space] <-> aldehydo-D-xylose [cytosol]
   Genes: ERR2221177.contigs.RAST.CDS.1382 or ERR2221177.contigs.RAST.CDS.1702

112. Major Facilitator (Mfs) Tcdb:2.A.18.6.3
   L-glutamate [extracellular space] + Sodium [extracellular space] -> L-glutamate [cytosol] + Sodium [cytosol]
   Genes: ERR2221177.contigs.RAST.CDS.849 or ERR2221177.contigs.RAST.CDS.2947 or ERR2221177.contigs.RAST.CDS.3018 or ERR2221177.contigs.RAST.CDS.2299

113. Y+Lat2 Utilized Transport
   L-arginine [extracellular space] + Ornithine [cytosol] <-> L-arginine [cytosol] + Ornithine [extracellular space]
   Genes: ERR2221177.contigs.RAST.CDS.2080

114. Major Facilitator(MFS) TCDB:2.A.1.14.6
   Chloride [extracellular space] <-> Chloride [cytosol]

115. Copper transport via ABC system, EC 3.6.3.4
   ATP [cytosol] + Cu2+ [extracellular space] + H2O [cytosol] -> ADP [cytosol] + Cu2+ [cytosol] + H+ [cytosol] + phosphate [cytosol]
   Genes: ERR2221177.contigs.RAST.CDS.2876 or ERR2221177.contigs.RAST.CDS.853 or ERR2221177.contigs.RAST.CDS.1735 or ERR2221177.contigs.RAST.CDS.2654 or ERR2221177.contigs.RAST.CDS.2247

116. Copper export via ATPase, EC 3.6.3, 3.6.3.4
   ATP [cytosol] + Cu2+ [cytosol] + H2O [cytosol] -> ADP [cytosol] + Cu2+ [extracellular space] + H+ [cytosol] + phosphate [cytosol]
   Genes: ERR2221177.contigs.RAST.CDS.853 or ERR2221177.contigs.RAST.CDS.2876 or ERR2221177.contigs.RAST.CDS.2247 or ERR2221177.contigs.RAST.CDS.2654 or ERR2221177.contigs.RAST.CDS.1735

117. potassium transport via uniport reversible (facilitated diffusion)
   potassium [extracellular space] <-> potassium [cytosol]

118. potassium proton antiporter irreversible
   H+ [extracellular space] + potassium [cytosol] -> H+ [cytosol] + potassium [extracellular space]
   Genes: ERR2221177.contigs.RAST.CDS.978 or ERR2221177.contigs.RAST.CDS.2958 or (ERR2221177.contigs.RAST.CDS.977 or ERR2221177.contigs.RAST.CDS.2957)

119. Zinc transport out via antiport
   H+ [extracellular space] + potassium [extracellular space] + Zinc [cytosol] <-> H+ [cytosol] + potassium [cytosol] + Zinc [extracellular space]

120. magnesium transport via ABC system, EC 3.6.3.2
   ATP [cytosol] + H2O [cytosol] + magnesium [extracellular space] -> ADP [cytosol] + H+ [cytosol] + magnesium [cytosol] + phosphate [cytosol]

121. magnesium transport in/out via permease (no H+)
   magnesium [cytosol] <-> magnesium [extracellular space]
   Genes: ERR2221177.contigs.RAST.CDS.1334

122. D-ribose transport out via ABC system
   ATP [cytosol] + H2O [cytosol] + D-ribose [cytosol] -> ADP [cytosol] + H+ [cytosol] + phosphate [cytosol] + D-ribose [extracellular space]
   Genes: unknown gene and (ERR2221177.contigs.RAST.CDS.211 or ERR2221177.contigs.RAST.CDS.2994) and unknown gene and (ERR2221177.contigs.RAST.CDS.2995 or ERR2221177.contigs.RAST.CDS.1449 or ERR2221177.contigs.RAST.CDS.212)

123. D-ribose transport via ABC system, EC 3.6.3.17
   ATP [cytosol] + H2O [cytosol] + D-ribose [extracellular space] -> ADP [cytosol] + H+ [cytosol] + phosphate [cytosol] + D-ribose [cytosol]
   Genes: (ERR2221177.contigs.RAST.CDS.1449 or ERR2221177.contigs.RAST.CDS.2995 or ERR2221177.contigs.RAST.CDS.212) and (ERR2221177.contigs.RAST.CDS.211 or ERR2221177.contigs.RAST.CDS.2994) and unknown genes

Genes: ERR2221177.contigs.RAST.CDS.417, ERR2221177.contigs.RAST.CDS.2939, ERR2221177.contigs.RAST.CDS.3006, ERR2221177.contigs.RAST.CDS.2884, ERR2221177.contigs.RAST.CDS.2883, ERR2221177.contigs.RAST.CDS.2885, ERR2221177.contigs.RAST.CDS.311, ERR2221177.contigs.RAST.CDS.1385, ERR2221177.contigs.RAST.CDS.2404, ERR2221177.contigs.RAST.CDS.794, ERR2221177.contigs.RAST.CDS.2941, ERR2221177.contigs.RAST.CDS.2007, ERR2221177.contigs.RAST.CDS.657, ERR2221177.contigs.RAST.CDS.2019, ERR2221177.contigs.RAST.CDS.2018, ERR2221177.contigs.RAST.CDS.337, ERR2221177.contigs.RAST.CDS.2876, ERR2221177.contigs.RAST.CDS.853, ERR2221177.contigs.RAST.CDS.1735, ERR2221177.contigs.RAST.CDS.2654, ERR2221177.contigs.RAST.CDS.2247, ERR2221177.contigs.RAST.CDS.1334, ERR2221177.contigs.RAST.CDS.1881, ERR2221177.contigs.RAST.CDS.1882, ERR2221177.contigs.RAST.CDS.341, ERR2221177.contigs.RAST.CDS.1449, ERR2221177.contigs.RAST.CDS.2995, ERR2221177.contigs.RAST.CDS.212, ERR2221177.contigs.RAST.CDS.211, ERR2221177.contigs.RAST.CDS.2994, ERR2221177.contigs.RAST.CDS.1057, ERR2221177.contigs.RAST.CDS.1022, ERR2221177.contigs.RAST.CDS.2688, ERR2221177.contigs.RAST.CDS.2299, ERR2221177.contigs.RAST.CDS.3018, ERR2221177.contigs.RAST.CDS.2947, ERR2221177.contigs.RAST.CDS.849, ERR2221177.contigs.RAST.CDS.2067, ERR2221177.contigs.RAST.CDS.2484, ERR2221177.contigs.RAST.CDS.2637, ERR2221177.contigs.RAST.CDS.1040, ERR2221177.contigs.RAST.CDS.1036, ERR2221177.contigs.RAST.CDS.1038, ERR2221177.contigs.RAST.CDS.1039, ERR2221177.contigs.RAST.CDS.1037, ERR2221177.contigs.RAST.CDS.2337, ERR2221177.contigs.RAST.CDS.2502, ERR2221177.contigs.RAST.CDS.978, ERR2221177.contigs.RAST.CDS.2958, ERR2221177.contigs.RAST.CDS.977, ERR2221177.contigs.RAST.CDS.2957, ERR2221177.contigs.RAST.CDS.2968, ERR2221177.contigs.RAST.CDS.2889, ERR2221177.contigs.RAST.CDS.2970, ERR2221177.contigs.RAST.CDS.2888, ERR2221177.contigs.RAST.CDS.3005, ERR2221177.contigs.RAST.CDS.2835, ERR2221177.contigs.RAST.CDS.2090, ERR2221177.contigs.RAST.CDS.610, ERR2221177.contigs.RAST.CDS.927, ERR2221177.contigs.RAST.CDS.928, ERR2221177.contigs.RAST.CDS.929, ERR2221177.contigs.RAST.CDS.930, ERR2221177.contigs.RAST.CDS.729, ERR2221177.contigs.RAST.CDS.732, ERR2221177.contigs.RAST.CDS.1697, ERR2221177.contigs.RAST.CDS.1695, ERR2221177.contigs.RAST.CDS.1696, ERR2221177.contigs.RAST.CDS.1698, ERR2221177.contigs.RAST.CDS.2266, ERR2221177.contigs.RAST.CDS.1847, ERR2221177.contigs.RAST.CDS.1534, ERR2221177.contigs.RAST.CDS.1382, ERR2221177.contigs.RAST.CDS.1702, ERR2221177.contigs.RAST.CDS.2080